One subsystem of SRR9275175.asm1 (Gibbons-Lab/2021_microbiome_course_data), a genome-scale metabolic model of an organism or community that the file does not name: 132 reactions and 111 genes.
The model file names no subsystems; reactions are grouped by the subsystem or pathway that their identifiers have in BiGG, VMH, KEGG or MetaCyc, so a group may be only a fragment of its pathway.

- (S)-Propane-1,2-diol [extracellular space] <-> (S)-Propane-1,2-diol [cytosol]. S-Propane-1,2-diol facilitated transport, encoded by k141_131_1.
- H+ + L-Lactaldehyde + NADH <-> (S)-Propane-1,2-diol + NAD+ in the cytosol. Lacaldehyde reductase (S-propane-1,2-diol forming) (EC 1.1.1.77), encoded by k141_34_14.
- 3-Hydroxypropanal + H+ + NADPH <-> 1,3-Propanediol + NADP+ in the cytosol. 1,3-propanediol dehydrogenase, encoded by k141_145_101.
- 2-Dehydro-D-gluconate + H+ + NADH -> D-Gluconate + NAD+ in the cytosol. 2-dehydro-D-gluconate reductase (NADH), encoded by k141_70_37.
- D-Gluconate + NAD+ <-> 5-Dehydro-D-gluconate + H+ + NADH in the cytosol. 5-keto-D-gluconate 5-reductase, encoded by k141_159_105.
- 5-Dehydro-D-gluconate + H+ + NADPH -> D-Gluconate + NADP+ in the cytosol. 5-dehydro-D-gluconate reductase (EC 1.1.1.69), encoded by k141_159_105.
- ATP + D-Gluconate -> 6-Phospho-D-gluconate + ADP + H+ in the cytosol. Gluconokinase (EC 2.7.1.12), encoded by k141_34_116.
- 5-Dehydro-D-gluconate + H+ + NADH <-> L-Idonate + NAD+ in the cytosol. L-idonate 5-dehydrogenase (EC 1.1.1.264, 1.1.1.366), no gene assigned.
- 2-Dehydro-D-gluconate + H+ + NADPH -> D-Gluconate + NADP+ in the cytosol. 2-dehydro-D-gluconate reductase (NADPH) (EC 1.1.1.215), encoded by k141_70_37.
- N-acetylmuramate 6-phosphate + H2O -> N-Acetyl-D-glucosamine 6-phosphate + D-Lactate in the cytosol. N-acetylmuramate 6-phosphate hydrolase (EC 4.2.1.126), encoded by k141_34_105.
- N-Acetyl-D-mannosamine 6-phosphate <-> N-Acetyl-D-glucosamine 6-phosphate in the cytosol. N-acetylmannosamine 6-phosphate epimerase (EC 5.1.3.9), no gene assigned.
- N-Acetylneuraminate -> N-Acetyl-D-mannosamine + Pyruvate in the cytosol. N-Acetylneuraminate lyase (EC 4.1.3.3), encoded by k141_37_31.
- N-Acetyl-D-mannosamine + ATP -> N-Acetyl-D-mannosamine 6-phosphate + ADP + H+ in the cytosol. N-acetyl-D-mannosamine kinase (EC 2.7.1.60), encoded by k141_122_187 or k141_156_73 or k141_31_50.
- Methylisocitrate <-> Pyruvate + Succinate in the cytosol. Methylisocitrate lyase (EC 4.1.3.30), no gene assigned.
- 3-Methylbutanoic acid + Succinyl-CoA <-> Isovaleryl-CoA + Succinate in the cytosol. 3-oxoacid CoA-transferase (Succinyl-CoA: 3-methylbutanoate), encoded by k141_109_22.
- FAD + Isovaleryl-CoA <-> 3-Methylbut-2-enoyl-CoA + FADH2 in the cytosol. 3-Methylbutanoyl-CoA:(acceptor) 2,3-oxidoreductase (EC 1.3.8.4, 1.3.8.7, 1.3.99.10), no gene assigned.
- Propanoyl-CoA + Succinate -> Propionate (n-C3:0) + Succinyl-CoA in the cytosol. Propanoyl-CoA: succinate CoA-transferase (EC 2.8.3.1), encoded by k141_109_22.
- ATP + CoA + Propionate (n-C3:0) -> ADP + Phosphate + Propanoyl-CoA in the cytosol. Acetate-CoA ligase (ADP-forming) (EC 6.2.1.13), encoded by k141_34_28.
- H2O + Oxaloacetate + Propanoyl-CoA -> 2-Methylcitrate + CoA + H+ in the cytosol. 2-methylcitrate synthase (EC 2.3.3.5), encoded by k141_125_75.
- 2-Methylcitrate -> Cis-2-Methylaconitate + H2O in the cytosol. 2-methylcitrate dehydratase (EC 4.2.1.79), no gene assigned.
- Cis-2-Methylaconitate + H2O <-> Methylisocitrate in the cytosol. 2-methylisocitrate dehydratase (EC 4.2.1.99), encoded by k141_125_73.
- Phosphate + Propanoyl-CoA -> CoA + Propanoyl phosphate in the cytosol. Phosphate acetyltransferase (EC 2.3.1.222, 2.3.1.8), encoded by k141_34_62 or k141_59_27.
- ADP + Propanoyl phosphate <-> ATP + Propionate (n-C3:0) in the cytosol. Propionate kinase (EC 2.7.2.15), encoded by k141_34_61.
- Succinyl-CoA -> (S)-Methylmalonyl-CoA in the cytosol. Methylmalonyl-CoA mutase, encoded by k141_125_58.
- H+ + (S)-Methylmalonyl-CoA -> CO2 + Propanoyl-CoA in the cytosol. Methylmalonyl-CoA decarboxylase (EC 4.1.1.41, 4.1.1.9), encoded by k141_145_114.
- (R)-Methylmalonyl-CoA <-> (S)-Methylmalonyl-CoA in the cytosol. Methylmalonyl-CoA epimerase (EC 5.1.99.1), encoded by k141_145_113.
- Succinyl-CoA -> (R)-Methylmalonyl-CoA in the cytosol. Methylmalonyl-CoA mutase (EC 5.4.99.2), encoded by k141_125_58 or (k141_125_57 and k141_125_58).
- D-Glyceraldehyde + H+ + NADH <-> Glycerol + NAD+ in the cytosol. Alcohol dehydrogenase (glycerol) (EC 1.1.1.21, 1.1.1.72), encoded by k141_145_101 or k141_34_14.
- ATP + Glycerol -> ADP + Glycerol 3-phosphate + H+ in the cytosol. Glycerol kinase (EC 2.7.1.30), encoded by k141_34_116.
- Glycerol 3-phosphate + NADP+ <-> Dihydroxyacetone phosphate + H+ + NADPH in the cytosol. Glycerol-3-phosphate dehydrogenase (NADP) (EC 1.1.1.94), encoded by k141_125_51.
- Dihydroxyacetone phosphate + H2O -> Dihydroxyacetone + Phosphate in the cytosol. Alkaline phosphatase (EC 3.1.3.1, 3.1.3.2), encoded by k141_137_103 or k141_156_78 or k141_34_60.
- Dihydroxyacetone + Phosphoenolpyruvate -> Dihydroxyacetone phosphate + Pyruvate in the cytosol. Dihydroxyacetone phosphotransferase (EC 2.7.1.121), encoded by k141_70_6.
- L-Fuculose 1-phosphate <-> Dihydroxyacetone phosphate + L-Lactaldehyde in the cytosol. L-fuculose 1-phosphate aldolase (EC 4.1.2.17), encoded by k141_145_22.
- L-Rhamnulose 1-phosphate <-> Dihydroxyacetone phosphate + L-Lactaldehyde in the cytosol. Rhamnulose-1-phosphate aldolase (EC 4.1.2.19), encoded by k141_34_15 or k141_34_19.
- D-Tagatose 1,6-biphosphate <-> Dihydroxyacetone phosphate + Glyceraldehyde 3-phosphate in the cytosol. Tagatose-bisphosphate aldolase (EC 4.1.2.40), encoded by k141_145_120.
- Butanol + NAD+ <-> Butanal + H+ + NADH in the cytosol. Alcohol dehydrogenase (butanol) (EC 1.1.1.-), encoded by k141_34_14.
- Butanal + H2O + NAD+ -> Butyrate (n-C4:0) + 2 H+ + NADH in the cytosol. Aldehyde dehydrogenase (butanal, NAD), no gene assigned.
- H2O + NADP+ + Propanal -> 2 H+ + NADPH + Propionate (n-C3:0) in the cytosol. Aldehyde dehydrogenase (propanal, NADP), encoded by k141_145_101.
- D-Altronate -> 2-Dehydro-3-deoxy-D-gluconate + H2O in the cytosol. Altronate hydrolase (EC 4.2.1.7), encoded by k141_88_269.
- 2-Dehydro-3-deoxy-D-gluconate + ATP -> 2-Dehydro-3-deoxy-D-gluconate 6-phosphate + ADP + H+ in the cytosol. 2-dehydro-3-deoxygluconokinase (EC 2.7.1.178, 2.7.1.45), encoded by k141_88_267.
- L-Arabinose <-> L-Ribulose in the cytosol. L-arabinose isomerase (EC 5.3.1.4, 5.3.1.5), encoded by k141_145_23.
- ATP + L-Ribulose -> ADP + H+ + L-Ribulose 5-phosphate in the cytosol. L-ribulokinase (L-ribulose) (EC 2.7.1.16), encoded by k141_145_24 or k141_98_37.
- L-Ribulose 5-phosphate <-> D-Xylulose 5-phosphate in the cytosol. L-ribulose-phosphate 4-epimerase (EC 5.1.3.4), encoded by k141_145_22 or k141_156_88.
- Cyclic diguanosine monophosphate + H2O -> 5-Phosphoguanylyl(3->5)guanosine + H+ in the cytosol. 3,5-cyclic-nucleotide phosphodiesterase, encoded by k141_152_27 or k141_24_20 or k141_24_27 or k141_41_47 or k141_88_239.
- 2,5-diketo-D-gluconate + H+ + NADPH -> 2-Dehydro-L-gulonate + NADP+ in the cytosol. 2,5-diketo-D-gluconate reductase, no gene assigned.
- 2-Dehydro-L-gulonate + H+ + NADH -> D-Gluconate + NAD+ in the cytosol. 2-Dehydro-L-gulonate reductase to gluconate (NADH), encoded by k141_70_37.
- 2-Dehydro-L-gulonate + H+ + NADPH -> D-Gluconate + NADP+ in the cytosol. 2-Dehydro-L-gulonate reductase to gluconate (NADPH), encoded by k141_70_37.
- 2-Dehydro-L-gulonate + H+ + NADH -> L-Idonate + NAD+ in the cytosol. 2-dehydro-L-gulonate reductase (NADH), encoded by k141_70_37.
- 2-Dehydro-L-gulonate + H+ + NADPH -> L-Idonate + NADP+ in the cytosol. 2-dehydro-L-gulonate reductase (NADPH), encoded by k141_70_37.
- 2,5-diketo-D-gluconate + H+ + NADH -> 5-Dehydro-D-gluconate + NAD+ in the cytosol. 2,5-diketo-D-gluconate reductase (NADH), encoded by k141_70_37.
- 2,5-diketo-D-gluconate + H+ + NADPH -> 5-Dehydro-D-gluconate + NADP+ in the cytosol. 2,5-diketo-D-gluconate reductase (NADPH) (EC 1.1.1.215), encoded by k141_70_37.
- ATP + Deoxyribose -> 2-Deoxy-D-ribose 5-phosphate + ADP + H+ in the cytosol. Deoxyribokinase (EC 2.7.1.15), encoded by k141_131_28 or k141_131_29.
- 2-Deoxy-D-ribose 5-phosphate -> Acetaldehyde + Glyceraldehyde 3-phosphate in the cytosol. Deoxyribose-phosphate aldolase (EC 4.1.2.4), no gene assigned.
- Acetaldehyde + H2O + NADP+ -> Acetate + 2 H+ + NADPH in the cytosol. Aldehyde dehydrogenase (acetaldehyde, NADP) (EC 1.2.1.-, 1.2.1.4, 1.2.1.5), encoded by k141_145_101.
- D-tartrate -> H2O + Oxaloacetate in the cytosol. D(-)-tartrate dehydratase (EC 4.2.1.81), encoded by k141_20_102.
- D-Xylonate <-> 2-dehydro-3-deoxy-D-arabinonate + H2O in the cytosol. D-xylonate dehydratase, encoded by k141_125_67.
- D-Fructose 1-phosphate + H2O -> D-Fructose + Phosphate in the cytosol. D-fructose 1-phosphate phosphatase, encoded by k141_31_86.
- ATP + D-Fructose -> ADP + D-Fructose 6-phosphate + H+ in the cytosol. Hexokinase (D-fructose:ATP) (EC 2.7.1.1, 2.7.1.4), encoded by k141_122_187 or k141_125_123 or k141_131_28 or k141_131_29 or k141_31_50 or k141_41_165.
- D-Fructose 6-phosphate + H2O -> D-Fructose + Phosphate in the cytosol. D-fructose 6-phosphate phosphatase, encoded by k141_31_86.
- D-Glucose <-> D-Fructose in the cytosol. Xylose isomerase (EC 5.3.1.5), encoded by k141_98_38.
- D-Mannose 6-phosphate <-> D-Fructose 6-phosphate in the cytosol. Mannose-6-phosphate isomerase (EC 5.3.1.8), encoded by k141_122_36 or k141_145_15 or k141_99_27.
- H2O + Sucrose 6-phosphate -> D-Fructose + D-Glucose 6-phosphate in the cytosol. Beta-fructofuranosidase (EC 3.2.1.26), encoded by k141_41_168 or k141_41_171.
- D-Glucose 1-phosphate <-> D-Glucose 6-phosphate in the cytosol. Phosphoglucomutase (EC 5.4.2.2, 5.4.2.5, 5.4.2.8), encoded by k141_125_49 or k141_137_45 or k141_156_92 or k141_31_41 or k141_34_194.
- D-Glucose 6-phosphate + UDPglucose -> H+ + Alpha,alpha'-Trehalose 6-phosphate + UDP in the cytosol. Alpha,alpha-trehalose-phosphate synthase (UDP-forming) (EC 2.4.1.15), encoded by k141_88_3.
- H2O + Alpha,alpha'-Trehalose 6-phosphate -> D-Glucose 6-phosphate + D-Glucose in the cytosol. Trehalose-6-phosphate hydrolase (EC 3.2.1.122, 3.2.1.93), encoded by k141_145_119 or k141_41_124 or k141_59_6.
- H2O + Alpha,alpha'-Trehalose 6-phosphate -> Phosphate + Trehalose in the cytosol. Trehalose-phosphatase (EC 3.1.3.12), encoded by k141_88_3.
- Trehalose <-> Maltose in the cytosol. Maltose trehalose isomerase (EC 5.4.99.16), encoded by k141_41_101 or k141_41_124.
- Maltose + Maltotriose -> D-Glucose + Maltotetraose in the cytosol. Amylomaltase (maltotriose) (EC 2.4.1.25), encoded by k141_125_22.
- Maltose + Maltotetraose -> D-Glucose + Maltopentaose in the cytosol. Amylomaltase (maltotetraose) (EC 2.4.1.25), encoded by k141_125_22.
- Maltose + Maltopentaose -> D-Glucose + Maltohexaose in the cytosol. Amylomaltase (maltopentaose) (EC 2.4.1.25), encoded by k141_125_22.
- Maltose + Maltohexaose -> D-Glucose + Maltoheptaose in the cytosol. Amylomaltase (maltohexaose) (EC 2.4.1.25), encoded by k141_125_22.
- H2O + Maltoheptaose -> D-Glucose + Maltohexaose in the cytosol. Maltodextrin glucosidase (maltoheptaose) (EC 3.2.1.20), encoded by k141_88_171.
- H2O + Maltohexaose -> D-Glucose + Maltopentaose in the cytosol. Maltodextrin glucosidase (maltohexaose) (EC 3.2.1.20), encoded by k141_88_171.
- H2O + Maltopentaose -> D-Glucose + Maltotetraose in the cytosol. Maltodextrin glucosidase (maltopentaose) (EC 3.2.1.20, 3.2.1.74), encoded by k141_88_171.
- H2O + Maltotetraose -> D-Glucose + Maltotriose in the cytosol. Maltodextrin glucosidase (maltotetraose), encoded by k141_88_171.
- H2O + Maltotriose -> D-Glucose + Maltose in the cytosol. Maltodextrin glucosidase (maltotriose) (EC 3.2.1.20), encoded by k141_88_171.
- Maltopentaose + Phosphate <-> D-Glucose 1-phosphate + Maltotetraose in the cytosol. Maltodextrin phosphorylase (maltopentaose) (EC 2.4.1.1), encoded by k141_88_281.
- Maltohexaose + Phosphate <-> D-Glucose 1-phosphate + Maltopentaose in the cytosol. Maltodextrin phosphorylase (maltohexaose) (EC 2.4.1.1), encoded by k141_88_281.
- Maltoheptaose + Phosphate <-> D-Glucose 1-phosphate + Maltohexaose in the cytosol. Maltodextrin phosphorylase (maltoheptaose) (EC 2.4.1.1), encoded by k141_88_281.
- Glycerol 2-phosphate + H2O -> Glycerol + Phosphate in the periplasm. Glycerol 2-phosphate phosphatase (periplasmic) (EC 3.1.3.19), encoded by k141_156_78.
- D-Glucosamine 6-phosphate + H2O -> D-Fructose 6-phosphate + Ammonium in the cytosol. Glucosamine-6-phosphate deaminase (EC 3.5.99.6), encoded by k141_31_53.
- D-Galactarate -> 5-Dehydro-4-deoxy-D-glucarate + H2O in the cytosol. Galactarate dehydratase (EC 4.2.1.42), encoded by k141_88_269.
- 5-Dehydro-4-deoxy-D-glucarate -> 2-Hydroxy-3-oxopropanoate + Pyruvate in the cytosol. 5-dehydro-4-deoxyglucarate aldolase (EC 4.1.2.20), no gene assigned.
- Hydroxypyruvate <-> 2-Hydroxy-3-oxopropanoate in the cytosol. Hydroxypyruvate isomerase (EC 5.3.1.22), no gene assigned.
- Beta D-Galactose -> D-Galactose in the periplasm. Aldose-1-epimerase (EC 5.1.3.3), encoded by k141_131_36.
- H2O + Melibiose -> D-Galactose + D-Glucose in the cytosol. A-galactosidase (melibiose) (EC 3.2.1.22), encoded by k141_122_84 or k141_88_171.
- ATP + D-Galactose <-> ADP + Alpha-D-Galactose 1-phosphate + H+ in the cytosol. Galactokinase (EC 2.7.1.6), encoded by k141_145_18.
- Gamma-glutamyl-gamma aminobutyric acid + H2O -> 4-Aminobutanoate + L-Glutamate in the cytosol. Gamma-glutamyl-gamma-aminobutyric acid hydrolase (EC 3.5.1.94), encoded by k141_125_4.
- ATP + L-Glutamate + Putrescine -> ADP + Gamma-glutamyl-putrescine + H+ + Phosphate in the cytosol. Gamma glutamyl putrescine synthase (EC 6.3.1.11), no gene assigned.
- Gamma-glutamyl-putrescine + H2O + O2 -> Gamma-glutamyl-gamma-butyraldehyde + Hydrogen peroxide + Ammonium in the cytosol. Gamma glutamyl putrescine oxidase, no gene assigned.
- L-Glutamate + Glyoxylate -> 2-Oxoglutarate + Glycine in the cytosol. Glycine transaminase (EC 2.6.1.4, 2.6.1.44), encoded by k141_152_66.
- Galactitol 1-phosphate + NAD+ <-> H+ + NADH + D-Tagatose 6-phosphate in the cytosol. Galactitol-1-phosphate dehydrogenase (EC 1.1.1.251), encoded by k141_59_129.
- ATP + D-Tagatose 6-phosphate -> ADP + H+ + D-Tagatose 1,6-biphosphate in the cytosol. Phosphofructokinase (EC 2.7.1.11, 2.7.1.144, 2.7.1.56), encoded by k141_125_79 or k141_32_6 or k141_99_108.
- D-Galacturonate <-> D-Tagaturonate in the cytosol. Glucuronate isomerase (D-galacturonate) (EC 5.3.1.12), encoded by k141_88_8.
- D-Altronate + NAD+ <-> H+ + NADH + D-Tagaturonate in the cytosol. Tagaturonate reductase (EC 1.1.1.58), encoded by k141_88_10.
- H+ + Hydroxypyruvate + NADH -> (R)-Glycerate + NAD+ in the cytosol. Hydroxypyruvate reductase (NADH) (EC 1.1.1.26, 1.1.1.29, 1.1.1.81), encoded by k141_106_15 or k141_156_28 or k141_70_37 or k141_99_102.
- H+ + Hydroxypyruvate + NADPH -> (R)-Glycerate + NADP+ in the cytosol. Hydroxypyruvate reductase (NADPH) (EC 1.1.1.79, 1.1.1.81), encoded by k141_106_15 or k141_70_37.
- 2-Inosose + H+ + NADPH -> Myo-Inositol + NADP+ in the cytosol. Ketoinositol reductase, encoded by k141_15_22.
- H2O + Lactose -> D-Galactose + D-Glucose in the cytosol. B-galactosidase (EC 3.2.1.108, 3.2.1.23), encoded by k141_101_11 or k141_101_8 or k141_145_135 or k141_34_131.
- H2O + Lactose -> D-Galactose + D-Glucose in the periplasm. B-galactosidase (EC 3.2.1.108, 3.2.1.23), encoded by k141_145_135 or k141_34_145.
- L-Lyxose -> L-Xylulose in the cytosol. Lyxose isomerase (EC 5.3.1.-), encoded by k141_34_18.
- ATP + L-Xylulose -> ADP + H+ + L-Xylulose 5-phosphate in the cytosol. L-xylulokinase (EC 2.7.1.53), no gene assigned.
- L-Xylulose 5-phosphate -> L-Ribulose 5-phosphate in the cytosol. L-xylulose 5-phosphate 3-epimerase (EC 5.-.-.-, 5.1.3.22), no gene assigned.
- D-Malate + NAD+ -> CO2 + NADH + Pyruvate in the cytosol. Malate decarboxylating oxidoreductase (decarboxylating) (EC 1.1.1.83), encoded by k141_41_204.
- D-Mannonate + NAD+ <-> D-Fructuronate + H+ + NADH in the cytosol. Mannonate oxidoreductase (EC 1.1.1.57), no gene assigned.
- D-Glucuronate <-> D-Fructuronate in the cytosol. Glucuronate isomerase (D-glucuronate) (EC 5.3.1.12), encoded by k141_88_8.
- H2O + 1-O-methyl-Beta-D-glucuronate -> D-Glucuronate + Methanol in the cytosol. 1-O-Methyl-Beta-D-glucuronidase, encoded by k141_156_38.
- Methanol + NAD+ <-> Formaldehyde + H+ + NADH in the cytosol. Alcohol dehydrogenase (methanol) (EC 1.1.1.244), encoded by k141_34_14.
- D-Mannonate -> 2-Dehydro-3-deoxy-D-gluconate + H2O in the cytosol. D-mannonate hydrolyase (EC 4.2.1.8), encoded by k141_125_2 or k141_99_143.
- 2-Oxobutanoate + CoA -> Formate + Propanoyl-CoA in the cytosol. 2-Oxobutanoate formate lyase (EC 2.3.1.54), encoded by k141_13_52 or k141_13_53 or (k141_13_52 and k141_13_53).
- 2-Phosphoglycolate + H2O -> Glycolate + Phosphate in the cytosol. Phosphoglycolate phosphatase (EC 3.1.3.18), encoded by k141_163_36 or k141_31_41 or k141_88_158.
- Glycolate + Ubiquinone-8 -> Glyoxylate + Ubiquinol-8 in the cytosol. Glycolate oxidase, encoded by k141_137_67.
- Glycolate + Menaquinone 8 -> Glyoxylate + Menaquinol 8 in the cytosol. Glycolate oxidase, encoded by k141_137_67.
- 2-Demethylmenaquinone 8 + Glycolate -> 2-Demethylmenaquinol 8 + Glyoxylate in the cytosol. Glycolate oxidase, encoded by k141_137_67.
- D-Mannose 1-phosphate <-> D-Mannose 6-phosphate in the cytosol. Phosphomannomutase (EC 5.4.2.8), encoded by k141_122_36 or k141_137_45 or k141_156_92.
- H2O + D-Mannose 6-phosphate -> D-Mannose + Phosphate in the cytosol. Mannose 6-phosphate phosphatase, encoded by k141_31_86.
- ATP + D-Mannose -> ADP + H+ + D-Mannose 6-phosphate in the cytosol. Hexokinase (D-mannose:ATP) (EC 2.7.1.1, 2.7.1.7), encoded by k141_125_123 or k141_31_145.
- H+ + D-Lactaldehyde + NADPH -> (R)-Propane-1,2-diol + NADP+ in the cytosol. Propane-1,2-diol:NADP+ 1-oxidoreductase (EC 1.1.1), encoded by k141_98_61.
- Alpha-D-Ribose 1-phosphate <-> Alpha-D-Ribose 5-phosphate in the cytosol. Phosphopentomutase (EC 5.4.2.2, 5.4.2.7), encoded by k141_137_45 or k141_156_92.
- H2O + Alpha-D-Ribose 5-phosphate -> Phosphate + D-Ribose in the cytosol. Ribose 5-phosphate phosphatase, encoded by k141_31_86.
- ATP + D-Ribose -> ADP + H+ + Alpha-D-Ribose 5-phosphate in the cytosol. Ribokinase (EC 2.7.1.15), encoded by k141_131_28 or k141_131_29 or k141_150_50.
- H2O + Alpha-D-Ribose 5-phosphate -> Phosphate + D-Ribose in the periplasm. Ribose 5-phosphate phosphatase, encoded by k141_156_78.
- L-Rhamnose <-> L-Rhamnulose in the cytosol. L-rhamnose isomerase (EC 5.3.1.14), encoded by k141_34_18.
- ATP + L-Rhamnulose -> ADP + H+ + L-Rhamnulose 1-phosphate in the cytosol. Rhamnulokinase (EC 2.7.1.5), encoded by k141_34_19.
- H2O + Sucrose -> D-Fructose + D-Glucose in the cytosol. Sucrose hydrolyzing enzyme (EC 2.4.1.10, 2.4.1.4, 2.4.1.9, 3.2.1.10, 3.2.1.20, 3.2.1.26, 3.2.1.48), encoded by k141_41_168.
- UDPglucose <-> UDPgalactose in the cytosol. UDPglucose 4-epimerase (EC 5.1.3.2), encoded by k141_106_151 or k141_122_1 or k141_125_118 or k141_152_26 or k141_58_36.
- H2O + UDPglucose -> D-Glucose 1-phosphate + 2 H+ + UMP in the periplasm. UDPglucose pyrophosphohydrolase (EC 3.6.1.45, 3.6.1.8, 3.6.1.9), encoded by k141_47_15.
- FAD + Pentanoyl-CoA <-> FADH2 + Pent-2-enoyl-CoA in the cytosol. Acyl-CoA dehydrogenase (pentanoyl-CoA), encoded by k141_41_181.
- D-Xylose <-> D-Xylulose in the cytosol. Xylose isomerase (EC 5.3.1.5), encoded by k141_98_38.
- ATP + D-Xylulose -> ADP + H+ + D-Xylulose 5-phosphate in the cytosol. Xylulokinase (EC 2.7.1.17), encoded by k141_145_24 or k141_98_37.
- ATP + CoA + Phenylacetic acid -> AMP + Phenylacetyl-CoA + Diphosphate in the cytosol. Phenylacetate-CoA ligase (EC 6.2.1.30), encoded by k141_122_199 or k141_152_32.
- H2O + Phenylacetyl-CoA -> CoA + H+ + Phenylacetic acid in the cytosol. Phenylacetyl-CoA thioesterase, no gene assigned.

Genes: k141_131_1, k141_145_101, k141_70_37, k141_159_105, k141_34_28, k141_34_105, k141_37_31, k141_34_14, k141_137_103, k141_156_78, k141_34_60, k141_88_269, k141_125_22, k141_122_187, k141_156_73, k141_31_50, k141_145_23, k141_152_27, k141_24_20, k141_24_27, k141_41_47, k141_88_239, k141_88_267, k141_70_6, k141_131_28, k141_131_29, k141_20_102, k141_125_67, k141_31_86, k141_145_22, k141_41_168, k141_41_171, k141_125_51, k141_31_53, k141_145_18, k141_131_36, k141_122_84, k141_88_171, k141_125_4, k141_59_129, k141_137_67, k141_34_116, k141_152_66, k141_88_8, k141_125_123, k141_31_145, k141_41_165, k141_106_15, k141_156_28, k141_99_102, k141_15_22, k141_101_11, k141_101_8, k141_145_135, k141_34_131, k141_34_145, k141_34_18, k141_41_204, k141_122_36, k141_145_15, k141_99_27, k141_125_75, k141_156_38, k141_125_73, k141_88_281, k141_145_114, k141_145_113, k141_125_58, k141_125_57, k141_125_2, k141_99_143, k141_41_101, k141_41_124, k141_13_52, k141_13_53, k141_109_22, k141_122_199, k141_152_32, k141_125_79, k141_32_6, k141_99_108, k141_163_36, k141_31_41, k141_88_158, k141_125_49, k141_137_45, k141_156_92, k141_34_194, k141_34_61, k141_98_61, k141_34_62, k141_59_27, k141_150_50, k141_145_24, k141_98_37, k141_156_88, k141_34_19, k141_34_15, k141_88_10, k141_145_120, k141_145_119, k141_59_6, k141_88_3, k141_106_151, k141_122_1, k141_125_118, k141_152_26, k141_58_36, k141_47_15, k141_41_181, k141_98_38

Subsystem: Alternate Carbon Metabolism